Pathway: Microbial metabolism in diverse environments - Paraconexibacter antarcticus (part 2 of 2)
KEGG pathway parn01120
Organism: Paraconexibacter antarcticus (Prokaryotes > Bacteria > Actinomycetota > Paraconexibacter)
Genes are placed on KEGG's reference pathway by orthology. The organism may not use every step.

Further reactions:
* Succinate semialdehyde <=> Succinate. Succinate semialdehyde + NAD+ + H2O <=> Succinate + NADH + H+ (R00713, EC 1.2.1.16). Catalysed by succinate-semialdehyde dehydrogenase / glutarate-semialdehyde dehydrogenase: NBH00_24470.
* Succinate semialdehyde <=> Succinate. Succinate semialdehyde + NADP+ + H2O <=> Succinate + NADPH + H+ (R00714, EC 1.2.1.16, 1.2.1.79). Catalysed by succinate-semialdehyde dehydrogenase / glutarate-semialdehyde dehydrogenase: NBH00_24470.
* (S)-3-Hydroxybutanoyl-CoA <=> Acetoacetyl-CoA. (S)-3-Hydroxybutanoyl-CoA + NADP+ <=> Acetoacetyl-CoA + NADPH + H+ (R01976, EC 1.1.1.157). Catalysed by 3-hydroxybutyryl-CoA dehydrogenase: NBH00_04325, NBH00_10125, NBH00_20330.
* Oxaloacetate <=> Phosphoenolpyruvate. GTP + Oxaloacetate <=> GDP + Phosphoenolpyruvate + CO2 (R00431, EC 4.1.1.32). Catalysed by phosphoenolpyruvate carboxykinase (GTP): NBH00_07215.
* Oxaloacetate <=> Phosphoenolpyruvate. ITP + Oxaloacetate <=> IDP + Phosphoenolpyruvate + CO2 (R00726, EC 4.1.1.32). Catalysed by phosphoenolpyruvate carboxykinase (GTP): NBH00_07215.
* L-Glutamate <=> L-Glutamine. 2 L-Glutamate + NADP+ <=> L-Glutamine + 2-Oxoglutarate + NADPH + H+ (R00114, EC 1.4.1.13). Catalysed by glutamate synthase (NADPH) large chain: gltB; glutamate synthase (NADPH) small chain: NBH00_10315.
* L-Glutamate <=> 2-Oxoglutarate. L-Glutamate + NAD+ + H2O <=> 2-Oxoglutarate + Ammonia + NADH + H+ (R00243, EC 1.4.1.3). Catalysed by glutamate dehydrogenase (NAD(P)+): NBH00_00775, NBH00_07220.
* 2-Oxoglutarate <=> Succinyl-CoA. 2-Oxoglutarate + CoA + NAD+ <=> Succinyl-CoA + CO2 + NADH + H+ (R08549, EC 1.2.1.105). Catalysed by 2-oxoglutarate dehydrogenase E1 component: NBH00_23155; dihydrolipoyl dehydrogenase: lpdA.
* L-Glutamate <=> 4-Aminobutanoate. L-Glutamate <=> 4-Aminobutanoate + CO2 (R00261, EC 4.1.1.15). Catalysed by glutamate decarboxylase: NBH00_01860.
* L-Glutamate <=> L-Glutamyl-tRNA(Glu). tRNA(Glu) + L-Glutamate + ATP <=> L-Glutamyl-tRNA(Glu) + Diphosphate + AMP (R05578, EC 6.1.1.17). Catalysed by glutamyl-tRNA synthetase: gltX (NBH00_13140), gluQRS (NBH00_14365).
* L-Glutamyl-tRNA(Glu) <=> (S)-4-Amino-5-oxopentanoate. L-Glutamyl-tRNA(Glu) + NADPH + H+ <=> (S)-4-Amino-5-oxopentanoate + tRNA(Glu) + NADP+ (R04109, EC 1.2.1.70). Catalysed by glutamyl-tRNA reductase: hemA (NBH00_24655).
* (S)-4-Amino-5-oxopentanoate <=> 5-Aminolevulinate. 5-Aminolevulinate <=> (S)-4-Amino-5-oxopentanoate (R02272, EC 5.4.3.8). Catalysed by glutamate-1-semialdehyde 2,1-aminomutase: NBH00_10460, hemL (NBH00_25015).
* 5-Aminolevulinate <=> Porphobilinogen. 2 5-Aminolevulinate <=> Porphobilinogen + 2 H2O (R00036, EC 4.2.1.24). Catalysed by porphobilinogen synthase: hemB (NBH00_25025).
* Porphobilinogen <=> Hydroxymethylbilane. 4 Porphobilinogen + H2O <=> Hydroxymethylbilane + 4 Ammonia (R00084, EC 2.5.1.61). Catalysed by hydroxymethylbilane synthase: hemC (NBH00_24660).
* Hydroxymethylbilane <=> Uroporphyrinogen III. Hydroxymethylbilane <=> Uroporphyrinogen III + H2O (R03165, EC 4.2.1.75). Catalysed by uroporphyrinogen III methyltransferase / synthase: cobA (NBH00_24665).
* Uroporphyrinogen III <=> Precorrin 2. 2 S-Adenosyl-L-methionine + Uroporphyrinogen III <=> 2 S-Adenosyl-L-homocysteine + Precorrin 2 (R03194, EC 2.1.1.107). Catalysed by uroporphyrinogen III methyltransferase / synthase: cobA.
* 3-Phospho-D-glycerate <=> 3-Phosphonooxypyruvate. 3-Phospho-D-glycerate + NAD+ <=> 3-Phosphonooxypyruvate + NADH + H+ (R01513, EC 1.1.1.95). Catalysed by D-3-phosphoglycerate dehydrogenase / 2-oxoglutarate reductase: serA (NBH00_16375).
* D-Fructose 6-phosphate <=> D-Fructose 1,6-bisphosphate. Diphosphate + D-Fructose 6-phosphate <=> Orthophosphate + D-Fructose 1,6-bisphosphate (R00764, EC 2.7.1.90). Catalysed by ATP-dependent phosphofructokinase / diphosphate-dependent phosphofructokinase: NBH00_05845.
* D-Ribose 5-phosphate <=> 5-Phospho-alpha-D-ribose 1-diphosphate. ATP + D-Ribose 5-phosphate <=> AMP + 5-Phospho-alpha-D-ribose 1-diphosphate (R01049, EC 2.7.6.1). Catalysed by ribose-phosphate pyrophosphokinase: NBH00_19075.
* L-Serine <=> O-Acetyl-L-serine. L-Serine + Acetyl-CoA <=> O-Acetyl-L-serine + CoA (R00586, EC 2.3.1.30). Catalysed by serine O-acetyltransferase: NBH00_16565.
* Hydrogen sulfide + O-Acetyl-L-serine <=> Acetate + L-Cysteine. O-Acetyl-L-serine + Hydrogen sulfide <=> L-Cysteine + Acetate (R00897, EC 2.5.1.47). Catalysed by cysteine synthase: cysK (NBH00_16575).
* L-Serine <=> 5,10-Methylenetetrahydromethanopterin. L-Serine + 5,6,7,8-Tetrahydromethanopterin <=> 5,10-Methylenetetrahydromethanopterin + Glycine + H2O (R09099, EC 2.1.2.1). Catalysed by glycine hydroxymethyltransferase: NBH00_06330.
* 2-Phospho-D-glycerate <=> 3-Phospho-D-glycerate (R01518, EC 5.4.2.12). Catalysed by 2,3-bisphosphoglycerate-independent phosphoglycerate mutase: gpmI (NBH00_07135); 2,3-bisphosphoglycerate-independent phosphoglycerate mutase: NBH00_22635.
* alpha-D-Glucose 6-phosphate <=> beta-D-Fructose 6-phosphate (R02740, EC 5.3.1.9). Catalysed by glucose-6-phosphate isomerase: NBH00_09540; glucose/mannose-6-phosphate isomerase: NBH00_06440.
* Homogentisate <=> 4-Maleylacetoacetate. Homogentisate + Oxygen <=> 4-Maleylacetoacetate (R02519, EC 1.13.11.5). Catalysed by homogentisate 1,2-dioxygenase: NBH00_04015.
* Formate <=> CO2. Formate + NAD+ <=> H+ + CO2 + NADH (R00519, EC 1.17.1.9). Catalysed by formate dehydrogenase major subunit: NBH00_07675, NBH00_16880; formate dehydrogenase iron-sulfur subunit: NBH00_07680, NBH00_16875, NBH00_19605.
* 2,3-Dihydroxytoluene <=> 2-Hydroxy-6-keto-2,4-heptadienoate. 2,3-Dihydroxytoluene + Oxygen <=> 2-Hydroxy-6-keto-2,4-heptadienoate (R04089, EC 1.13.11.2). Catalysed by catechol 2,3-dioxygenase: NBH00_20080; catechol 2,3-dioxygenase: NBH00_04445, NBH00_04450.
* S-(Hydroxymethyl)glutathione <=> S-Formylglutathione. S-(Hydroxymethyl)glutathione + NAD+ <=> S-Formylglutathione + NADH + H+ (R06983, EC 1.1.1.284). Catalysed by S-(hydroxymethyl)glutathione dehydrogenase / alcohol dehydrogenase: NBH00_06870.
* L-Aspartate 4-semialdehyde <=> (2S,4S)-4-Hydroxy-2,3,4,5-tetrahydrodipicolinate. L-Aspartate 4-semialdehyde + Pyruvate <=> (2S,4S)-4-Hydroxy-2,3,4,5-tetrahydrodipicolinate + H2O (R10147, EC 4.3.3.7). Catalysed by 4-hydroxy-tetrahydrodipicolinate synthase: dapA (NBH00_15545).
* 3-Hydroxypimeloyl-CoA <=> 3-Oxopimeloyl-CoA. 3-Hydroxypimeloyl-CoA + NAD+ <=> 3-Oxopimeloyl-CoA + NADH + H+ (R05305, EC 1.1.1.35). Catalysed by 3-hydroxyacyl-CoA dehydrogenase / enoyl-CoA hydratase / 3-hydroxybutyryl-CoA epimerase: NBH00_04375.
* 3-Oxopimeloyl-CoA <=> Glutaryl-CoA. 3-Oxopimeloyl-CoA + CoA <=> Glutaryl-CoA + Acetyl-CoA (R05586, EC 2.3.1.16). Catalysed by acetyl-CoA acyltransferase: NBH00_20370, NBH00_20685.
* Xanthine <=> Urate. Xanthine + NAD+ + H2O <=> Urate + NADH + H+ (R02103, EC 1.17.1.4). Catalysed by xanthine dehydrogenase YagR molybdenum-binding subunit: NBH00_20170; xanthine dehydrogenase YagS FAD-binding subunit: NBH00_20165; xanthine dehydrogenase YagT iron-sulfur-binding subunit: NBH00_20160.
* Ammonia <=> L-Glutamine. ATP + L-Glutamate + Ammonia <=> ADP + Orthophosphate + L-Glutamine (R00253, EC 6.3.1.2). Catalysed by glutamine synthetase: NBH00_05880, NBH00_10425, NBH00_12110.
* Acrylic acid <=> Acrylamide. Acrylic acid + Ammonia <=> Acrylamide + H2O (R05551, EC 3.5.1.4). Catalysed by amidase: NBH00_02605, NBH00_07415.
* 3'-Phosphoadenylyl sulfate <=> Adenylyl sulfate. 3'-Phosphoadenylyl sulfate + H2O <=> Adenylyl sulfate + Orthophosphate (R00508, EC 3.1.3.7). Catalysed by bifunctional oligoribonuclease and PAP phosphatase NrnA: NBH00_15475.
* O-Succinyl-L-homoserine + Hydrogen sulfide <=> L-Homocysteine + Succinate (R01288, EC 2.5.1.48). Catalysed by cystathionine gamma-synthase: NBH00_10715.
* Hydrogen sulfide <=> Polysulfide. n Hydrogen sulfide + n Quinone <=> Polysulfide + n Hydroquinone (R10152, EC 1.8.5.4). Catalysed by sulfide:quinone oxidoreductase: NBH00_08950, NBH00_08960, NBH00_11740, NBH00_11945.
* Thiosulfate <=> Sulfite. Thiosulfate + Cyanide ion <=> Sulfite + Thiocyanate (R01931, EC 2.8.1.1). Catalysed by thiosulfate/3-mercaptopyruvate sulfurtransferase: NBH00_03205.
* D-Glucose 1-phosphate <=> UDP-glucose. UTP + D-Glucose 1-phosphate <=> Diphosphate + UDP-glucose (R00289, EC 2.7.7.9). Catalysed by UTP--glucose-1-phosphate uridylyltransferase: NBH00_06460, NBH00_10495.
* UDP-glucose <=> UDP-glucuronate. UDP-glucose + H2O + 2 NAD+ <=> UDP-glucuronate + 2 NADH + 2 H+ (R00286, EC 1.1.1.22). Catalysed by UDPglucose 6-dehydrogenase: NBH00_06430.
* O-Phospho-L-serine <=> L-Serine. O-Phospho-L-serine + H2O <=> L-Serine + Orthophosphate (R00582, EC 3.1.3.3). Catalysed by phosphoserine phosphatase: NBH00_00540, NBH00_00665.
* Ethanol <=> Acetaldehyde. Ethanol + NAD+ <=> Acetaldehyde + NADH + H+ (R00754, EC 1.1.1.1). Catalysed by S-(hydroxymethyl)glutathione dehydrogenase / alcohol dehydrogenase: NBH00_06870.
* D-Fructose 1-phosphate <=> Glycerone phosphate. D-Fructose 1-phosphate <=> Glycerone phosphate + D-Glyceraldehyde (R02568, EC 4.1.2.13). Catalysed by fructose-bisphosphate aldolase, class I: NBH00_18925.
* alpha-D-Glucose <=> beta-D-Glucose (R01602, EC 5.1.3.3). Catalysed by aldose 1-epimerase: NBH00_14345.
* beta-D-Glucose <=> beta-D-Glucose 6-phosphate. ATP + beta-D-Glucose <=> ADP + beta-D-Glucose 6-phosphate (R01600, EC 2.7.1.2). Catalysed by glucokinase: NBH00_09555, NBH00_13275, NBH00_19155.
* alpha-D-Glucose <=> alpha-D-Glucose 6-phosphate. ATP + alpha-D-Glucose <=> ADP + alpha-D-Glucose 6-phosphate (R01786, EC 2.7.1.2). Catalysed by glucokinase: NBH00_09555, NBH00_13275, NBH00_19155.
* Butanal <=> Butanoyl-CoA. Butanal + CoA + NAD+ <=> Butanoyl-CoA + NADH + H+ (R01172, EC 1.2.1.10). Catalysed by acetaldehyde dehydrogenase: NBH00_20095.
* Butanoyl-CoA <=> Crotonoyl-CoA. Butanoyl-CoA + FAD <=> FADH2 + Crotonoyl-CoA (R01175, EC 1.3.8.1). Catalysed by butyryl-CoA dehydrogenase: NBH00_09845.
* Cholesterol <=> Cholest-4-en-3-one. Cholesterol + Oxygen <=> Cholest-4-en-3-one + Hydrogen peroxide (R01459, EC 1.1.3.6). Catalysed by cholesterol oxidase: NBH00_01765, NBH00_10455, NBH00_10890, NBH00_23420.
* Pyridoxamine <=> Pyridoxal. Pyridoxamine + H2O + Oxygen <=> Pyridoxal + Ammonia + Hydrogen peroxide (R01710, EC 1.4.3.5). Catalysed by pyridoxamine 5'-phosphate oxidase: pdxH (NBH00_15825).
* Pyridoxine <=> Pyridoxal. Pyridoxine + Oxygen <=> Pyridoxal + Hydrogen peroxide (R01711, EC 1.4.3.5). Catalysed by pyridoxamine 5'-phosphate oxidase: pdxH.
* L-Homoserine <=> O-Phospho-L-homoserine. ATP + L-Homoserine <=> ADP + O-Phospho-L-homoserine (R01771, EC 2.7.1.39). Catalysed by homoserine kinase: thrB (NBH00_10235).
* O-Phospho-L-homoserine <=> L-Threonine. O-Phospho-L-homoserine + H2O <=> L-Threonine + Orthophosphate (R01466, EC 4.2.3.1). Catalysed by threonine synthase: thrC (NBH00_10225), thrC (NBH00_15300).
* L-Threonine <=> Glycine. L-Threonine <=> Glycine + Acetaldehyde (R00751, EC 4.1.2.48). Catalysed by threonine aldolase: NBH00_21035.
* L-Homoserine <=> L-Aspartate 4-semialdehyde. L-Homoserine + NAD+ <=> L-Aspartate 4-semialdehyde + NADH + H+ (R01773, EC 1.1.1.3). Catalysed by homoserine dehydrogenase: NBH00_10220.
* L-Homoserine <=> L-Aspartate 4-semialdehyde. L-Homoserine + NADP+ <=> L-Aspartate 4-semialdehyde + NADPH + H+ (R01775, EC 1.1.1.3). Catalysed by homoserine dehydrogenase: NBH00_10220.
* N-Succinyl-LL-2,6-diaminoheptanedioate <=> LL-2,6-Diaminoheptanedioate. N-Succinyl-LL-2,6-diaminoheptanedioate + H2O <=> Succinate + LL-2,6-Diaminoheptanedioate (R02734, EC 3.5.1.18). Catalysed by succinyl-diaminopimelate desuccinylase: NBH00_06415, dapE (NBH00_15685).
* LL-2,6-Diaminoheptanedioate <=> meso-2,6-Diaminoheptanedioate (R02735, EC 5.1.1.7). Catalysed by diaminopimelate epimerase: dapF (NBH00_15670).
* meso-2,6-Diaminoheptanedioate <=> L-Lysine. meso-2,6-Diaminoheptanedioate <=> L-Lysine + CO2 (R00451, EC 4.1.1.20). Catalysed by diaminopimelate decarboxylase: lysA (NBH00_10215).
* D-Fructose <=> D-Fructose 1-phosphate. Protein N(pi)-phospho-L-histidine + D-Fructose <=> Protein histidine + D-Fructose 1-phosphate (R03232, EC 2.7.1.202). Catalysed by fructose PTS system EIIA component: NBH00_09110; fructose PTS system EIIBC or EIIC component: NBH00_09115.
* 3-Hydroxy-2-methylpyridine-4,5-dicarboxylate <=> 3-Hydroxy-2-methylpyridine-5-carboxylate. 3-Hydroxy-2-methylpyridine-4,5-dicarboxylate <=> 3-Hydroxy-2-methylpyridine-5-carboxylate + CO2 (R03461, EC 4.1.1.51). Catalysed by 3-hydroxy-2-methylpyridine-4,5-dicarboxylate 4-decarboxylase: NBH00_20060.
* D-Allose 6-phosphate <=> D-Allulose 6-phosphate (R09030, EC 5.3.1.6). Catalysed by ribose 5-phosphate isomerase B: rpiB, NBH00_09550, NBH00_15080.
* 3-Hydroxy-3-(4-methylpent-3-en-1-yl)glutaryl-CoA <=> 7-Methyl-3-oxo-6-octenoyl-CoA. 3-Hydroxy-3-(4-methylpent-3-en-1-yl)glutaryl-CoA <=> 7-Methyl-3-oxo-6-octenoyl-CoA + Acetate (R08090, EC 4.1.3.4). Catalysed by hydroxymethylglutaryl-CoA lyase: NBH00_04120, NBH00_07380.
* 7-Methyl-3-oxo-6-octenoyl-CoA <=> 5-Methylhex-4-enoyl-CoA + Acetyl-CoA. 7-Methyl-3-oxo-6-octenoyl-CoA + CoA <=> 5-Methylhex-4-enoyl-CoA + Acetyl-CoA (R08091, EC 2.3.1.16). Catalysed by acetyl-CoA acyltransferase: NBH00_20370, NBH00_20685.
* (2E)-5-Methylhexa-2,4-dienoyl-CoA <=> 3-Hydroxy-5-methylhex-4-enoyl-CoA. (2E)-5-Methylhexa-2,4-dienoyl-CoA + H2O <=> 3-Hydroxy-5-methylhex-4-enoyl-CoA (R08093, EC 4.2.1.17). Catalysed by enoyl-CoA hydratase: NBH00_01270, NBH00_03305, NBH00_08380; 3-hydroxyacyl-CoA dehydrogenase / enoyl-CoA hydratase / 3-hydroxybutyryl-CoA epimerase: NBH00_04375.
* 3-Hydroxy-5-methylhex-4-enoyl-CoA <=> 5-Methyl-3-oxo-4-hexenoyl-CoA. 3-Hydroxy-5-methylhex-4-enoyl-CoA + NAD+ <=> 5-Methyl-3-oxo-4-hexenoyl-CoA + NADH + H+ (R08094, EC 1.1.1.35). Catalysed by 3-hydroxyacyl-CoA dehydrogenase / enoyl-CoA hydratase / 3-hydroxybutyryl-CoA epimerase: NBH00_04375.
* 5-Methyl-3-oxo-4-hexenoyl-CoA <=> 3-Methylcrotonyl-CoA. 5-Methyl-3-oxo-4-hexenoyl-CoA + CoA <=> 3-Methylcrotonyl-CoA + Acetyl-CoA (R08095, EC 2.3.1.16). Catalysed by acetyl-CoA acyltransferase: NBH00_20370, NBH00_20685.
* O-Phospho-L-serine <=> 3-Phosphonooxypyruvate. O-Phospho-L-serine + 2-Oxoglutarate <=> 3-Phosphonooxypyruvate + L-Glutamate (R04173, EC 2.6.1.52). Catalysed by phosphoserine aminotransferase: serC (NBH00_16380).
* 2,3,4,5-Tetrahydrodipicolinate <=> (2S,4S)-4-Hydroxy-2,3,4,5-tetrahydrodipicolinate. 2,3,4,5-Tetrahydrodipicolinate + NAD+ + H2O <=> (2S,4S)-4-Hydroxy-2,3,4,5-tetrahydrodipicolinate + NADH + H+ (R04198, EC 1.17.1.8). Catalysed by 4-hydroxy-tetrahydrodipicolinate reductase: NBH00_15525.
* 2,3,4,5-Tetrahydrodipicolinate <=> (2S,4S)-4-Hydroxy-2,3,4,5-tetrahydrodipicolinate. 2,3,4,5-Tetrahydrodipicolinate + NADP+ + H2O <=> (2S,4S)-4-Hydroxy-2,3,4,5-tetrahydrodipicolinate + NADPH + H+ (R04199, EC 1.17.1.8). Catalysed by 4-hydroxy-tetrahydrodipicolinate reductase: NBH00_15525.
* Protoanemonin <=> cis-Acetylacrylate. Protoanemonin + H2O <=> cis-Acetylacrylate (R05510, EC 3.1.1.45). Catalysed by carboxymethylenebutenolidase: NBH00_11040, NBH00_23500.
* 2,3,4,5-Tetrahydrodipicolinate <=> N-Succinyl-2-L-amino-6-oxoheptanedioate. Succinyl-CoA + 2,3,4,5-Tetrahydrodipicolinate + H2O <=> CoA + N-Succinyl-2-L-amino-6-oxoheptanedioate (R04365, EC 2.3.1.117). Catalysed by 2,3,4,5-tetrahydropyridine-2,6-dicarboxylate N-succinyltransferase: dapD (NBH00_15675).
* N-Succinyl-LL-2,6-diaminoheptanedioate <=> N-Succinyl-2-L-amino-6-oxoheptanedioate. N-Succinyl-LL-2,6-diaminoheptanedioate + 2-Oxoglutarate <=> N-Succinyl-2-L-amino-6-oxoheptanedioate + L-Glutamate (R04475, EC 2.6.1.17). Catalysed by acetylornithine/N-succinyldiaminopimelate aminotransferase: NBH00_13105.
* cis-4-Carboxymethylenebut-2-en-4-olide <=> 2-Maleylacetate. cis-4-Carboxymethylenebut-2-en-4-olide + H2O <=> 2-Maleylacetate (R03893, EC 3.1.1.45). Catalysed by carboxymethylenebutenolidase: NBH00_11040, NBH00_23500.
* 3-Sulfocatechol <=> 2-Hydroxymuconate. 3-Sulfocatechol + Oxygen + H2O <=> 2-Hydroxymuconate + Sulfite (R07795, EC 1.13.11.2). Catalysed by catechol 2,3-dioxygenase: NBH00_20080; catechol 2,3-dioxygenase: NBH00_04445, NBH00_04450.
* 1,2-Dichloroethane <=> 2-Chloroethanol. 1,2-Dichloroethane + H2O <=> 2-Chloroethanol + Hydrochloric acid (R05284, EC 3.8.1.5). Catalysed by haloalkane dehalogenase: NBH00_00620.
* Chloroacetaldehyde <=> Chloroacetic acid. Chloroacetaldehyde + NAD+ + H2O <=> Chloroacetic acid + NADH + H+ (R05286, EC 1.2.1.3). Catalysed by aldehyde dehydrogenase (NAD+): NBH00_20645.
* Chloroacetic acid <=> Glycolate. Chloroacetic acid + H2O <=> Glycolate + Hydrochloric acid (R05287, EC 3.8.1.2). Catalysed by 2-haloacid dehalogenase: NBH00_01925, NBH00_23675.
* trans-1,3-Dichloropropene <=> trans-3-Chloro-2-propene-1-ol. trans-1,3-Dichloropropene + H2O <=> trans-3-Chloro-2-propene-1-ol + Hydrochloric acid (R05367, EC 3.8.1.5). Catalysed by haloalkane dehalogenase: NBH00_00620.
* trans-3-Chloro-2-propene-1-ol <=> trans-3-Chloroallyl aldehyde. trans-3-Chloro-2-propene-1-ol + NAD+ <=> trans-3-Chloroallyl aldehyde + NADH + H+ (R05233, EC 1.1.1.1). Catalysed by S-(hydroxymethyl)glutathione dehydrogenase / alcohol dehydrogenase: NBH00_06870.
* trans-3-Chloroallyl aldehyde <=> trans-3-Chloroacrylic acid. trans-3-Chloroallyl aldehyde + H2O <=> trans-3-Chloroacrylic acid + 2 H+ (R05237, EC 1.2.1.3). Catalysed by aldehyde dehydrogenase (NAD+): NBH00_20645.
* cis-1,3-Dichloropropene <=> cis-3-Chloro-2-propene-1-ol. cis-1,3-Dichloropropene + H2O <=> cis-3-Chloro-2-propene-1-ol + Hydrochloric acid (R05368, EC 3.8.1.5). Catalysed by haloalkane dehalogenase: NBH00_00620.
* cis-3-Chloro-2-propene-1-ol <=> cis-3-Chloroallyl aldehyde. cis-3-Chloro-2-propene-1-ol + NAD+ <=> cis-3-Chloroallyl aldehyde + NADH + H+ (R05234, EC 1.1.1.1). Catalysed by S-(hydroxymethyl)glutathione dehydrogenase / alcohol dehydrogenase: NBH00_06870.
* cis-3-Chloroallyl aldehyde <=> cis-3-Chloroacrylic acid. cis-3-Chloroallyl aldehyde + H2O <=> cis-3-Chloroacrylic acid + 2 H+ (R05238, EC 1.2.1.3). Catalysed by aldehyde dehydrogenase (NAD+): NBH00_20645.
* 1,3,4,6-Tetrachloro-1,4-cyclohexadiene <=> 2,4,5-Trichloro-2,5-cyclohexadiene-1-ol. 1,3,4,6-Tetrachloro-1,4-cyclohexadiene + H2O <=> 2,4,5-Trichloro-2,5-cyclohexadiene-1-ol + Hydrochloric acid (R05369, EC 3.8.1.5). Catalysed by haloalkane dehalogenase: NBH00_00620.
* 2,4,5-Trichloro-2,5-cyclohexadiene-1-ol <=> 2,5-Dichloro-2,5-cyclohexadiene-1,4-diol. 2,4,5-Trichloro-2,5-cyclohexadiene-1-ol + H2O <=> 2,5-Dichloro-2,5-cyclohexadiene-1,4-diol + Hydrochloric acid (R05370, EC 3.8.1.5). Catalysed by haloalkane dehalogenase: NBH00_00620.
* 3-Vinylcatechol <=> 2-Hydroxy-6-oxoocta-2,4,7-trienoate. 3-Vinylcatechol + Oxygen <=> 2-Hydroxy-6-oxoocta-2,4,7-trienoate (R05404, EC 1.13.11.2). Catalysed by catechol 2,3-dioxygenase: NBH00_20080; catechol 2,3-dioxygenase: NBH00_04445, NBH00_04450.
* Benzoylacetyl-CoA <=> Benzoyl-CoA. Benzoylacetyl-CoA + CoA <=> Benzoyl-CoA + Acetyl-CoA (R05506, EC 2.3.1.16). Catalysed by acetyl-CoA acyltransferase: NBH00_20370, NBH00_20685.
* Phenylpropanoate <=> cis-3-(Carboxy-ethyl)-3,5-cyclo-hexadiene-1,2-diol. Phenylpropanoate + Oxygen + NADH + H+ <=> cis-3-(Carboxy-ethyl)-3,5-cyclo-hexadiene-1,2-diol + NAD+ (R06782, EC 1.14.12.19). Catalysed by 3-phenylpropionate/trans-cinnamate dioxygenase ferredoxin reductase component: NBH00_07745, NBH00_09215, NBH00_10770; 3-phenylpropionate/trans-cinnamate dioxygenase ferredoxin component: NBH00_09285.
* 4-Chlorocatechol <=> 5-Chloro-2-hydroxymuconic semialdehyde. 4-Chlorocatechol + Oxygen <=> 5-Chloro-2-hydroxymuconic semialdehyde (R05406, EC 1.13.11.2). Catalysed by catechol 2,3-dioxygenase: NBH00_20080; catechol 2,3-dioxygenase: NBH00_04445, NBH00_04450.
* cis-2-Chloro-4-carboxymethylenebut-2-en-1,4-olide <=> 2-Chloromaleylacetate. cis-2-Chloro-4-carboxymethylenebut-2-en-1,4-olide + H2O <=> 2-Chloromaleylacetate (R05511, EC 3.1.1.45). Catalysed by carboxymethylenebutenolidase: NBH00_11040, NBH00_23500.
* trans-4-Carboxymethylenebut-2-en-4-olide <=> 2-Maleylacetate. trans-4-Carboxymethylenebut-2-en-4-olide + H2O <=> 2-Maleylacetate (R06838, EC 3.1.1.45). Catalysed by carboxymethylenebutenolidase: NBH00_11040, NBH00_23500.
* Urea-1-carboxylate <=> CO2. Urea-1-carboxylate + H2O <=> 2 CO2 + 2 Ammonia (R00005, EC 3.5.1.54). Catalysed by allophanate hydrolase: atzF (NBH00_03360).
* Limonene-1,2-epoxide <=> Limonene-1,2-diol. Limonene-1,2-epoxide + H2O <=> Limonene-1,2-diol (R05784, EC 3.3.2.8). Catalysed by limonene-1,2-epoxide hydrolase: NBH00_10595.
* 2,5-Dichloro-carboxymethylenebut-2-en-4-olide <=> 2,5-Dichloro-4-oxohex-2-enedioate. 2,5-Dichloro-carboxymethylenebut-2-en-4-olide + H2O <=> 2,5-Dichloro-4-oxohex-2-enedioate (R06835, EC 3.1.1.45). Catalysed by carboxymethylenebutenolidase: NBH00_11040, NBH00_23500.
* 1-Hydroxymethylnaphthalene <=> 1-Naphthaldehyde. 1-Hydroxymethylnaphthalene + NAD+ <=> 1-Naphthaldehyde + NADH + H+ (R06917, EC 1.1.1.1). Catalysed by S-(hydroxymethyl)glutathione dehydrogenase / alcohol dehydrogenase: NBH00_06870.
* (2-Naphthyl)methanol <=> 2-Naphthaldehyde. (2-Naphthyl)methanol + NAD+ <=> 2-Naphthaldehyde + NADH + H+ (R06927, EC 1.1.1.1). Catalysed by S-(hydroxymethyl)glutathione dehydrogenase / alcohol dehydrogenase: NBH00_06870.
* 2-Phenylacetamide <=> Phenylacetic acid. 2-Phenylacetamide + H2O <=> Phenylacetic acid + Ammonia (R02540, EC 3.5.1.4). Catalysed by amidase: NBH00_02605, NBH00_07415.
* beta-1,2,3,4,5,6-Hexachlorocyclohexane <=> beta-2,3,4,5,6-Pentachlorocyclohexanol. beta-1,2,3,4,5,6-Hexachlorocyclohexane + H2O <=> beta-2,3,4,5,6-Pentachlorocyclohexanol + Hydrochloric acid (R07669, EC 3.8.1.5). Catalysed by haloalkane dehalogenase: NBH00_00620.
* beta-2,3,4,5,6-Pentachlorocyclohexanol <=> beta-2,3,5,6-Tetrachloro-1,4-cyclohexanediol. beta-2,3,4,5,6-Pentachlorocyclohexanol + H2O <=> beta-2,3,5,6-Tetrachloro-1,4-cyclohexanediol + Hydrochloric acid (R07670, EC 3.8.1.5). Catalysed by haloalkane dehalogenase: NBH00_00620.
* Thiobenzamide <=> Thiobenzamide S-oxide. Thiobenzamide + Oxygen + NADPH + H+ <=> Thiobenzamide S-oxide + NADP+ + H2O (R07836, EC 1.14.13.-). Catalysed by monooxygenase: NBH00_09060, NBH00_18145.
* Thiobenzamide S-oxide <=> Thiobenzamide S,S-dioxide. Thiobenzamide S-oxide + NADPH + H+ + Oxygen <=> Thiobenzamide S,S-dioxide + NADP+ + H2O (R07837, EC 1.14.13.-). Catalysed by monooxygenase: NBH00_09060, NBH00_18145.
* Benzamide <=> Benzoate. Benzamide + H2O <=> Benzoate + Ammonia (R05590, EC 3.5.1.4). Catalysed by amidase: NBH00_02605, NBH00_07415.
* Trinitrotoluene <=> 4-Hydroxylamino-2,6-dinitrotoluene. Trinitrotoluene + 2 NADPH + 2 H+ <=> 4-Hydroxylamino-2,6-dinitrotoluene + 2 NADP+ + H2O (R08014, EC 1.-.-.-). Catalysed by N-ethylmaleimide reductase: NBH00_17785.
* 2,4-Diamino-6-nitrotoluene <=> 2,4-Diamino-6-hydroxylaminotoluene (R08034, EC 1.12.99.6). Catalysed by hydrogenase large subunit: NBH00_22215; hydrogenase small subunit: NBH00_15340, NBH00_22220.
* Trinitrotoluene <=> 4-Hydroxylamino-2,6-dinitrotoluene. Trinitrotoluene + 2 NADH + 2 H+ <=> 4-Hydroxylamino-2,6-dinitrotoluene + 2 NAD+ + H2O (R08017, EC 1.-.-.-). Catalysed by N-ethylmaleimide reductase: NBH00_17785.
* Trinitrotoluene <=> 2-Hydroxylamino-4,6-dinitrotoluene. Trinitrotoluene + 2 NADH + 2 H+ <=> 2-Hydroxylamino-4,6-dinitrotoluene + 2 NAD+ + H2O (R08042, EC 1.-.-.-). Catalysed by N-ethylmaleimide reductase: NBH00_17785.
* Links (R)-(+)-Citronellal and Citronellate. (R)-(+)-Citronellal + NAD+ + H2O <=> Citronellate + NADH + H+ (R08087, EC 1.2.1.-). Catalysed by citronellol/citronellal dehydrogenase: NBH00_08400, NBH00_14950, NBH00_21755; citronellol/citronellal dehydrogenase: NBH00_21065.
* Citronellyl-CoA <=> Geranoyl-CoA. Citronellyl-CoA + Acceptor <=> Geranoyl-CoA + Reduced acceptor (R08089, EC 1.3.99.-). Catalysed by citronellyl-CoA dehydrogenase: NBH00_05700.
* Links (S)-(-)-Citronellal and Citronellate. (S)-(-)-Citronellal + NAD+ + H2O <=> Citronellate + NADH + H+ (R08096, EC 1.2.1.-). Catalysed by citronellol/citronellal dehydrogenase: NBH00_08400, NBH00_14950, NBH00_21755; citronellol/citronellal dehydrogenase: NBH00_21065.
* 5-Fluoromuconolactone <=> 2-Maleylacetate. 5-Fluoromuconolactone + H2O <=> 2-Maleylacetate + Hydrofluoric acid (R08120, EC 3.1.1.45). Catalysed by carboxymethylenebutenolidase: NBH00_11040, NBH00_23500.
* 4-Fluoromuconolactone <=> 2-Maleylacetate. 4-Fluoromuconolactone + H2O <=> 2-Maleylacetate + Hydrofluoric acid (R08121, EC 3.1.1.45). Catalysed by carboxymethylenebutenolidase: NBH00_11040, NBH00_23500.
* 2,3,5-Trichlorodienelactone <=> 2,3,5-Trichloromaleylacetate. 2,3,5-Trichlorodienelactone + H2O <=> 2,3,5-Trichloromaleylacetate (R09136, EC 3.1.1.45). Catalysed by carboxymethylenebutenolidase: NBH00_11040, NBH00_23500.
* 3-Chloro-2-methyldienelactone <=> 3-Chloro-2-methylmaleylacetate. 3-Chloro-2-methyldienelactone + H2O <=> 3-Chloro-2-methylmaleylacetate (R09220, EC 3.1.1.45). Catalysed by carboxymethylenebutenolidase: NBH00_11040, NBH00_23500.
* 2-Chloro-5-methyl-cis-dienelactone <=> 2-Chloro-5-methylmaleylacetate. 2-Chloro-5-methyl-cis-dienelactone + H2O <=> 2-Chloro-5-methylmaleylacetate (R09222, EC 3.1.1.45). Catalysed by carboxymethylenebutenolidase: NBH00_11040, NBH00_23500.
* (4S)-Limonene-1,2-epoxide <=> (1R,2R,4S)-Limonene-1,2-diol. (4S)-Limonene-1,2-epoxide + H2O <=> (1R,2R,4S)-Limonene-1,2-diol (R09387, EC 3.3.2.8). Catalysed by limonene-1,2-epoxide hydrolase: NBH00_10595.
* D-erythro-3-Hydroxyaspartate <=> Glyoxylate + Glycine. D-erythro-3-Hydroxyaspartate <=> Glycine + Glyoxylate (R09718, EC 4.1.3.41). Catalysed by 3-hydroxy-D-aspartate aldolase: NBH00_04770.
* 5-Androstene-3,17-dione <=> Androstenedione (R09955, EC 5.3.3.1). Catalysed by steroid Delta-isomerase: NBH00_01325.
* Links beta-Citronellol and (R)-(+)-Citronellal. beta-Citronellol + NAD+ <=> (R)-(+)-Citronellal + NADH + H+ (R10125, EC 1.1.1.-). Catalysed by citronellol/citronellal dehydrogenase: NBH00_08400, NBH00_14950, NBH00_21755; citronellol/citronellal dehydrogenase: NBH00_21065.
* Links (-)-Citronellol and (S)-(-)-Citronellal. (-)-Citronellol + NAD+ <=> (S)-(-)-Citronellal + NADH + H+ (R10126, EC 1.1.1.-). Catalysed by citronellol/citronellal dehydrogenase: NBH00_08400, NBH00_14950, NBH00_21755; citronellol/citronellal dehydrogenase: NBH00_21065.
* 3,24-Dioxocholest-4-en-26-oyl-CoA <=> 3-Oxochol-4-en-24-oyl-CoA. 3,24-Dioxocholest-4-en-26-oyl-CoA + CoA <=> 3-Oxochol-4-en-24-oyl-CoA + Propanoyl-CoA (R13467, EC 2.3.1.16). Catalysed by acetyl-CoA acyltransferase: NBH00_20370, NBH00_20685.
* 3,22-Dioxochol-4-en-24-oyl-CoA <=> 3-Oxopregnene-20-carboxyl-CoA. 3,22-Dioxochol-4-en-24-oyl-CoA + CoA <=> 3-Oxopregnene-20-carboxyl-CoA + Acetyl-CoA (R13471, EC 2.3.1.16). Catalysed by acetyl-CoA acyltransferase: NBH00_20370, NBH00_20685.
* 3-[(3aS,4S,5R,7aS)-5-Hydroxy-7a-methyl-1-oxooctahydro-1H-inden-4-yl]-3-oxopropanoyl-CoA <=> (3aS,4S,5R,7aS)-5-Hydroxy-7a-methyl-1-oxooctahydro-1H-indene-4-carboxyl-CoA + Acetyl-CoA. 3-[(3aS,4S,5R,7aS)-5-Hydroxy-7a-methyl-1-oxooctahydro-1H-inden-4-yl]-3-oxopropanoyl-CoA + CoA <=> (3aS,4S,5R,7aS)-5-Hydroxy-7a-methyl-1-oxooctahydro-1H-indene-4-carboxyl-CoA + Acetyl-CoA (R13479, EC 2.3.1.16). Catalysed by acetyl-CoA acyltransferase: NBH00_20370, NBH00_20685.
* 9-Carboxy-6-methyl-3,7-dioxononanoyl-CoA <=> 7-Carboxy-4-methyl-5-oxoheptanoyl-CoA. 9-Carboxy-6-methyl-3,7-dioxononanoyl-CoA + CoA <=> 7-Carboxy-4-methyl-5-oxoheptanoyl-CoA + Acetyl-CoA (R13483, EC 2.3.1.16). Catalysed by acetyl-CoA acyltransferase: NBH00_20370, NBH00_20685.
* Guanidine <=> Carboxyguanidine. ATP + Guanidine + HCO3- <=> ADP + Orthophosphate + Carboxyguanidine (R13626, EC 6.3.4.26). Catalysed by urea/guanidine carboxylase: NBH00_03355.

Other genes on the map:
* NBH00_10760: 2Fe-2S iron-sulfur cluster-binding protein [K04755]

Modules complete in this genome:
* Pentose phosphate pathway (Pentose phosphate cycle) (M00004)
* Pentose phosphate pathway, oxidative phase, glucose-6P => ribulose-5P (M00006)
* Pentose phosphate pathway, non-oxidative phase, fructose-6P => ribose-5P (M00007)
* Assimilatory nitrate reduction, nitrate => ammonia (M00531)
